agita_genomic (mishakula-group/Dechloromonas_agitata_GSM): pyruvate fermentation to propanoate II (acrylate pathway)
Organism: an organism or community that the file does not name
4 reactions and 3 genes.

reaction | equation | compartment | EC | gene rule | PMID
rxn01056_c0: lactoyl-CoA:propanoate CoA-transferase | Propionate + Lactoyl-CoA-c0 <-> H+-c0 + L-Lactate-c0 + Propionyl-CoA-c0 | cytosol | 2.8.3.1 | NZ_KI912532_1_441467_439833 | -
rxn03798_c0: rxn03798 | Acetate-c0 + Lactoyl-CoA-c0 <-> H+-c0 + L-Lactate-c0 + Acetyl-CoA-c0 | cytosol | 2.8.3.1 | NZ_KI912532_1_441467_439833 | -
rxn00677_c0: Acetyl-CoA:propanoate CoA-transferase | Acetyl-CoA-c0 + Propionate <-> Acetate-c0 + Propionyl-CoA-c0 | cytosol | 2.8.3.1 | NZ_KI912532_1_441467_439833 | -
rxn90029_c0: acryloyl-CoA reductase | NADH-c0 + Acrylyl-CoA-c0 -> NAD-c0 + Propionyl-CoA-c0 | cytosol | 1.3.1.95 | NZ_KI912532_1_782043_783200 or NZ_KI912532_1_786535_787662 | -